Exchange and demand reactions in [Bacteroides] pectinophilus
Subsystem of 384638.0 (lanl/friendlyNets), a genome-scale metabolic model of [Bacteroides] pectinophilus. It holds 90 reactions.

Boundary reactions, extracellular space, both ways: H+; Fumarate; Succinate; Pb; L-alanylglycine; ala-L-Thr-L; ala-L-glu-L; Salicin; L-Proline; Na+; Cd2+; Cbl; GLUM; D-Fructose; L-Glutamate; Ca2+; Cu2+; D-Mannitol; L-Leucine; chromate; Cys-Gly; NH3; Ni2+; Maltose; K+; Gly-Met; Phosphate; ala-L-asp-L; Sucrose; L-Isoleucine; Dulcose; Gly-Phe; Spermidine; L-Aspartate; N-Acetyl-D-glucosamine; Gly-Cys; Ursin; Putrescine; XAN; Gly-Gln; Riboflavin; Sorbitol; D-Mannose; Fe2+; Formate; Gly-Tyr; Sulfate; Co2+; Hg2+; Ala-Leu; gly-asp-L; D-Glucose; TRHL; gly-pro-L; Mg; H2S2O3; Gly-Leu; BIOT; Vitamin B12; gly-glu-L; L-Valine; Ala-Gln; met-L-ala-L; gly-asn-L; Ala-His; Calomide; Ala-Ala; H2O; fe3; CO2.

Boundary reactions, cytosol, leaves the system: Biomass; glycogen(n-1); S-Adenosyl-4-methylthio-2-oxobutanoate.

Boundary reactions, extracellular space, enters the system: L-Lysine; NADP; Thiamin; Mn2+; Deoxyadenosine; Folate; Nicotinamide ribonucleotide; Adenosine; GSH; TTP; Zn2+; CoA; 8-Amino-7-oxononanoate; Heme; Cl-; 1,2-Diacyl-sn-glycerol dioctadecanoyl.

Boundary reactions, extracellular space, leaves the system: 7-8-Diaminononanoate.